One subsystem of 0_base (AuReMe/MeneVal), a genome-scale metabolic model of an organism or community that the file does not name: 3 reactions and 3 genes.
The model file names no subsystems; reactions are grouped by the subsystem or pathway that their identifiers have in BiGG, VMH, KEGG or MetaCyc, so a group may be only a fragment of its pathway.

1. RXN-10942
   phytate + H2O => D-myo-inositol (1,2,3,5,6) pentakisphosphate + phosphate  (cytosol)
   Genes: c1121

2. Inositol-1-monophosphatase
   1D-myo-inositol 2-monophosphate + H2O => phosphate + myo-inositol  (cytosol)
   Genes: (c3059) or (c1137)

3. Inositol-1-monophosphatase
   H2O + 1D-myo-inositol 1-monophosphate => phosphate + myo-inositol  (cytosol)
   Genes: (c3059) or (c1137)

Genes: c1121, c3059, c1137

Subsystem: phytate degradation I